AedesFastafaa_SEED_model (natJimenez/eukaryo_methods): Folate biosynthesis
Organism: an organism or community that the file does not name
14 reactions.
The model file names no subsystems; reactions are grouped by the subsystem or pathway that their identifiers have in BiGG, VMH, KEGG or MetaCyc, so a group may be only a fragment of its pathway.

- ATP + L-Glutamate + Tetrahydrofolate → ADP + Phosphate + H+ + THF-L-glutamate in the cytosol_0. Tetrahydrofolate:L-glutamate gamma-ligase (ADP-forming) (EC 6.3.2.17), encoded by unknown gene.
- ATP + L-Glutamate + Tetrahydrofolate → ADP + Phosphate + H+ + THF-L-glutamate in the mitochondria_0. Tetrahydrofolate:L-glutamate gamma-ligase (ADP-forming) (EC 6.3.2.17), encoded by unknown gene.
- L-Glutamine + Chorismate ⇌ L-Glutamate + ADC in the stroma_0. chorismate:L-glutamine aminotransferase (EC 2.6.1.85), encoded by unknown gene.
- ATP + L-Glutamate + Tetrahydrofolate → ADP + Phosphate + H+ + THF-L-glutamate in the stroma_0. Tetrahydrofolate:L-glutamate gamma-ligase (ADP-forming) (EC 6.3.2.17), encoded by unknown gene.
- ADC → Pyruvate + H+ + ABEE in the stroma_0. aminodeoxychorismate lyase d0 (EC 4.1.3.38), encoded by unknown gene.
- ATP + 6-hydroxymethyl dihydropterin → AMP + H+ + 2-Amino-4-hydroxy-6-hydroxymethyl-7-8-dihydropteridinediphosphate in the mitochondria_0. ATP 2 amino 4 hydroxy 6 hydroxymethyl 7 8 dihydropteridine 6 pyrophosphotransferase m0 (EC 2.7.6.3), encoded by unknown gene.
- ABEE + 2-Amino-4-hydroxy-6-hydroxymethyl-7-8-dihydropteridinediphosphate → PPi + H+ + Dihydropteroate in the mitochondria_0. 2 amino 4 hydroxy 6 hydroxymethyl 7 8 dihydropteridine diphosphate 4 aminobenzoate 2 amino 4 hydroxydihydropteridine 6 methenyltransferase m0 (EC 2.5.1.15), encoded by unknown gene.
- ATP + L-Glutamate + Dihydropteroate → ADP + Phosphate + H+ + Dihydrofolate in the mitochondria_0. 7,8-dihydrofolate synthetase (EC 6.3.2.12, 6.3.2.17), encoded by unknown gene.
- Dihydroneopterin ⇌ Glycolaldehyde + 6-hydroxymethyl dihydropterin in the cytosol_0. 2 amino 4 hydroxy 6 D erythro 1 2 3 trihydroxypropyl 7 8 dihydropteridine glycolaldehyde lyase (EC 4.1.2.25), encoded by unknown gene.
- ATP + 6-hydroxymethyl dihydropterin → AMP + H+ + 2-Amino-4-hydroxy-6-hydroxymethyl-7-8-dihydropteridinediphosphate in the cytosol_0. ATP 2 amino 4 hydroxy 6 hydroxymethyl 7 8 dihydropteridine 6 pyrophosphotransferase (EC 2.7.6.3), encoded by unknown gene.
- ABEE + 2-Amino-4-hydroxy-6-hydroxymethyl-7-8-dihydropteridinediphosphate → PPi + H+ + Dihydropteroate in the cytosol_0. 2 amino 4 hydroxy 6 hydroxymethyl 7 8 dihydropteridine diphosphate 4 aminobenzoate 2 amino 4 hydroxydihydropteridine 6 methenyltransferase (EC 2.5.1.15), encoded by unknown gene.
- Phosphate + Dihydroneopterin ⇌ H2O + Dihydroneopterin phosphate in the cytosol_0. Dihydroneopterin monophosphate dephosphorylase (EC 3.6.1.-), encoded by unknown gene.
- H2O + 7,8-Dihydroneopterin 3'-triphosphate → PPi + 2 H+ + Dihydroneopterin phosphate in the cytosol_0. Dihydroneopterin triphosphate pyrophosphatase (EC 3.6.1.-, 3.6.1.67), encoded by unknown gene.
- ADC → Pyruvate + H+ + ABEE in the cytosol_0. aminodeoxychorismate lyase (EC 4.1.3.38), encoded by unknown gene.